iCHO2441 (HamedRst/GEM-engine): D-Alanine metabolism
Organism: an organism or community that the file does not name
3 reactions and 3 genes.
The model file names no subsystems; reactions are grouped by the subsystem or pathway that their identifiers have in BiGG, VMH, KEGG or MetaCyc, so a group may be only a fragment of its pathway.

1. D-Alanine transport to perixosome (DALAxt)
   D-alanine [cytosol] -> D-alanine [peroxisome]

2. D-Alanine Oxidase (x) (DALAOXx), EC 1.4.3.19, 1.4.3.3
   O2 + H2O + D-alanine -> pyruvate + Hydrogen peroxide + Ammonium  (peroxisome)
   Genes: 100689280

3. pyruvate peroxisomal transport via proton symport (PYRt2p)
   H+ [cytosol] + pyruvate [cytosol] <-> H+ [peroxisome] + pyruvate [peroxisome]
   Genes: 100775004 or 100768407